Citrate cycle (TCA cycle) - Staphylococcus aureus subsp. aureus 6850 (MSSA)
KEGG pathway saue00020
Organism: Staphylococcus aureus subsp. aureus 6850 (MSSA) (Prokaryotes > Bacteria > Bacilli > Staphylococcus)
Projected from a reference pathway through KEGG orthologs, so not all of it need apply to this organism.
Class: Metabolism > Carbohydrate metabolism

The citrate cycle (TCA cycle, Krebs cycle) is an important aerobic pathway for the final steps of the oxidation of carbohydrates and fatty acids. The cycle starts with acetyl-CoA, the activated form of acetate, derived from glycolysis and pyruvate oxidation for carbohydrates and from beta oxidation of fatty acids. The two-carbon acetyl group in acetyl-CoA is transferred to the four-carbon compound of oxaloacetate to form the six-carbon compound of citrate. In a series of reactions two carbons in citrate are oxidized to CO2 and the reaction pathway supplies NADH for use in the oxidative phosphorylation and other metabolic processes. The pathway also supplies important precursor metabolites including 2-oxoglutarate. At the end of the cycle the remaining four-carbon part is transformed back to oxaloacetate. According to the genome sequence data, many organisms seem to lack genes for the full cycle, but contain genes for specific segments.

Citrate cycle (TCA cycle, Krebs cycle) (module M00009, complete in this genome)
(1) Acetyl-CoA + Oxaloacetate <=> Citrate. Citrate + CoA <=> Acetyl-CoA + H2O + Oxaloacetate (R00351, EC 2.3.3.5). Catalysed by 2-methylcitrate synthase: RSAU_001553.
(2) Citrate <=> Isocitrate. Citrate <=> cis-Aconitate + H2O (R01325, EC 4.2.1.3). Catalysed by aconitate hydratase A / 2-methylisocitrate dehydratase: citB (RSAU_001232). Then: Isocitrate <=> cis-Aconitate + H2O (R01900, EC 4.2.1.3). Catalysed by aconitate hydratase A / 2-methylisocitrate dehydratase: citB. Alternatively: Citrate <=> Isocitrate (R01324, EC 4.2.1.3). Catalysed by aconitate hydratase A / 2-methylisocitrate dehydratase: citB.
(3) Isocitrate => 2-Oxoglutarate. Isocitrate + NADP+ <=> Oxalosuccinate + NADPH + H+ (R01899, EC 1.1.1.42). Catalysed by isocitrate dehydrogenase: citC (RSAU_001552). Then: Oxalosuccinate <=> 2-Oxoglutarate + CO2 (R00268, EC 1.1.1.42). Catalysed by isocitrate dehydrogenase: citC. Alternatively: Isocitrate + NADP+ <=> 2-Oxoglutarate + CO2 + NADPH + H+ (R00267, EC 1.1.1.42). Catalysed by isocitrate dehydrogenase: citC.
(4) 2-Oxoglutarate + Enzyme N6-(lipoyl)lysine => [Dihydrolipoyllysine-residue succinyltransferase] S-succinyldihydrolipoyllysine. 2-Oxoglutarate + Thiamin diphosphate <=> 3-Carboxy-1-hydroxypropyl-ThPP + CO2 (R00621, EC 1.2.4.2). Catalysed by 2-oxoglutarate dehydrogenase E1 component: odhA (RSAU_001293). Then: 3-Carboxy-1-hydroxypropyl-ThPP + Enzyme N6-(lipoyl)lysine <=> [Dihydrolipoyllysine-residue succinyltransferase] S-succinyldihydrolipoyllysine + Thiamin diphosphate (R03316, EC 1.2.4.2). Catalysed by 2-oxoglutarate dehydrogenase E1 component: odhA. Alternatively: 2-Oxoglutarate + Enzyme N6-(lipoyl)lysine <=> [Dihydrolipoyllysine-residue succinyltransferase] S-succinyldihydrolipoyllysine + CO2 (R01700, EC 1.2.4.2). Catalysed by 2-oxoglutarate dehydrogenase E1 component: odhA.
(5) [Dihydrolipoyllysine-residue succinyltransferase] S-succinyldihydrolipoyllysine <=> Succinyl-CoA + Enzyme N6-(dihydrolipoyl)lysine. Succinyl-CoA + Enzyme N6-(dihydrolipoyl)lysine <=> CoA + [Dihydrolipoyllysine-residue succinyltransferase] S-succinyldihydrolipoyllysine (R02570, EC 2.3.1.61). Catalysed by 2-oxoglutarate dehydrogenase E2 component (dihydrolipoamide succinyltransferase): odhB (RSAU_001292).
(6) Enzyme N6-(dihydrolipoyl)lysine <=> Enzyme N6-(lipoyl)lysine. Enzyme N6-(dihydrolipoyl)lysine + NAD+ <=> Enzyme N6-(lipoyl)lysine + NADH + H+ (R07618, EC 1.8.1.4). Catalysed by dihydrolipoyl dehydrogenase: pdhD (RSAU_000981), lpdA (RSAU_001385).
  Alternative to steps 4-5: 2-Oxoglutarate <=> Succinyl-CoA. 2 Reduced ferredoxin + Succinyl-CoA + CO2 + 2 H+ <=> 2 Oxidized ferredoxin + 2-Oxoglutarate + CoA (R01197, EC 1.2.7.11, 1.2.7.3). Catalysed by 2-oxoglutarate/2-oxoacid ferredoxin oxidoreductase subunit alpha: RSAU_001172; 2-oxoglutarate/2-oxoacid ferredoxin oxidoreductase subunit beta: RSAU_001173.
(7) Succinyl-CoA <=> Succinate. ATP + Succinate + CoA <=> ADP + Orthophosphate + Succinyl-CoA (R00405, EC 6.2.1.5). Catalysed by succinyl-CoA synthetase alpha subunit: sucD (RSAU_001128); succinyl-CoA synthetase beta subunit: sucC (RSAU_001127).
(8) Succinate <=> Fumarate. Quinone + Succinate <=> Hydroquinone + Fumarate (R02164, EC 1.3.5.1). Catalysed by succinate dehydrogenase flavoprotein subunit: sdhA (RSAU_001032); succinate dehydrogenase iron-sulfur subunit: sdhB (RSAU_001033); succinate dehydrogenase cytochrome b subunit: sdhC (RSAU_001031).
(9) Fumarate <=> (S)-Malate. (S)-Malate <=> Fumarate + H2O (R01082, EC 4.2.1.2). Catalysed by fumarate hydratase, class II: fumC (RSAU_001710).
(10) (S)-Malate => Oxaloacetate. (S)-Malate + Quinone <=> Oxaloacetate + Hydroquinone (R00361, EC 1.1.5.4). Catalysed by malate dehydrogenase (quinone): mqo1 (RSAU_002203), mqo2 (RSAU_002448).

Pyruvate oxidation, pyruvate => acetyl-CoA (module M00307, complete in this genome)
(1) Pyruvate + Thiamin diphosphate => 2-(alpha-Hydroxyethyl)thiamine diphosphate. Pyruvate + Thiamin diphosphate <=> 2-(alpha-Hydroxyethyl)thiamine diphosphate + CO2 (R00014, EC 1.2.4.1). Catalysed by pyruvate dehydrogenase E1 component subunit alpha: pdhA (RSAU_000978); pyruvate dehydrogenase E1 component subunit beta: pdhB (RSAU_000979).
(2) 2-(alpha-Hydroxyethyl)thiamine diphosphate + Enzyme N6-(lipoyl)lysine <=> [Dihydrolipoyllysine-residue acetyltransferase] S-acetyldihydrolipoyllysine + Thiamin diphosphate (R03270, EC 1.2.4.1). Catalysed by pyruvate dehydrogenase E1 component subunit alpha: pdhA; pyruvate dehydrogenase E1 component subunit beta: pdhB.
(3) [Dihydrolipoyllysine-residue acetyltransferase] S-acetyldihydrolipoyllysine <=> Acetyl-CoA + Enzyme N6-(dihydrolipoyl)lysine. Acetyl-CoA + Enzyme N6-(dihydrolipoyl)lysine <=> CoA + [Dihydrolipoyllysine-residue acetyltransferase] S-acetyldihydrolipoyllysine (R02569, EC 2.3.1.12). Catalysed by pyruvate dehydrogenase E2 component (dihydrolipoyllysine-residue acetyltransferase): pdhC (RSAU_000980).
  Alternative to steps 1-3: Pyruvate => Acetyl-CoA. Pyruvate + CoA + NAD+ <=> Acetyl-CoA + CO2 + NADH + H+ (R00209, EC 1.2.1.104). Catalysed by pyruvate dehydrogenase E1 component subunit alpha: pdhA; pyruvate dehydrogenase E1 component subunit beta: pdhB; dihydrolipoyl dehydrogenase: pdhD, lpdA; pyruvate dehydrogenase E2 component (dihydrolipoyllysine-residue acetyltransferase): pdhC. Alternatively: 2 Reduced ferredoxin + Acetyl-CoA + CO2 + 2 H+ <=> 2 Oxidized ferredoxin + Pyruvate + CoA (R01196, EC 1.2.7.11). Catalysed by 2-oxoglutarate/2-oxoacid ferredoxin oxidoreductase subunit alpha: RSAU_001172; 2-oxoglutarate/2-oxoacid ferredoxin oxidoreductase subunit beta: RSAU_001173.
(4) Enzyme N6-(dihydrolipoyl)lysine <=> Enzyme N6-(lipoyl)lysine. Reaction R07618 (pdhD, lpdA), as in step 6 of module M00009.

Further reactions
  Oxaloacetate => Phosphoenolpyruvate. ATP + Oxaloacetate <=> ADP + Phosphoenolpyruvate + CO2 (R00341, EC 4.1.1.49). Catalysed by phosphoenolpyruvate carboxykinase (ATP): pckA (RSAU_001644).
  Pyruvate => Oxaloacetate. ATP + Pyruvate + HCO3- <=> ADP + Orthophosphate + Oxaloacetate (R00344, EC 6.4.1.1). Catalysed by pyruvate carboxylase: pyc (RSAU_000999).

Modules complete in this genome
  Citrate cycle, first carbon oxidation, oxaloacetate => 2-oxoglutarate (M00010)
  Citrate cycle, second carbon oxidation, 2-oxoglutarate => oxaloacetate (M00011)
  Gluconeogenesis, oxaloacetate => fructose-6P (M00003)
  Citrate cycle (TCA cycle, Krebs cycle) (M00009)
  Pyruvate oxidation, pyruvate => acetyl-CoA (M00307)
